One subsystem of YL45 (AGStecher/OMM12-Resource), a genome-scale metabolic model of Turicimonas muris: 3 reactions and 2 genes.

1. L-Tryptophan:2-oxoglutarate aminotransferase, EC 2.6.1.1, 2.6.1.57, 2.6.1.27
   2-Oxoglutarate + L-Tryptophan <=> L-Glutamate + Indolepyruvate  (cytosol)
   Genes: QQQ96120_1
   KEGG R00684; MetaNetX MNXR104947

2. 5-Hydroxy-L-tryptophan:2-oxoglutarate aminotransferase, EC 2.6.1.1, 2.6.1.57, 2.6.1.27
   2-Oxoglutarate + 5-Hydroxy-L-tryptophan <=> L-Glutamate + 5-Hydroxyindolepyruvate  (cytosol)
   Genes: QQQ96120_1
   MetaNetX MNXR107675

3. 4-fumarylacetoacetate fumarylhydrolase, EC 3.7.1.2
   H2O + Fumarylacetoacetate => H+ + Fumarate + Acetoacetate  (cytosol)
   Genes: QQQ96747_1

Genes: QQQ96120_1, QQQ96747_1

Subsystem: L-tyrosine degradation I